A KEGG organism pathway
Organism: Paraburkholderia terrae (Prokaryotes > Bacteria > Betaproteobacteria > Paraburkholderia)
Genes are placed on KEGG's reference pathway by orthology. The organism may not use every step.

## Reaction sequence 1
(1) ADP => dADP. dADP + Thioredoxin disulfide + H2O <=> Thioredoxin + ADP (R02017, EC 1.17.4.1). Catalysed by ribonucleoside-diphosphate reductase alpha chain: C2L65_13620, C2L65_21405; ribonucleoside-diphosphate reductase beta chain: C2L65_13615.
(2) dADP <=> dATP. ATP + dADP <=> ADP + dATP (R01137, EC 2.7.4.6). Catalysed by nucleoside-diphosphate kinase: C2L65_05840.
(3) New starting compound: GDP => dGDP. dGDP + Thioredoxin disulfide + H2O <=> GDP + Thioredoxin (R02019, EC 1.17.4.1). Catalysed by ribonucleoside-diphosphate reductase alpha chain: C2L65_13620, C2L65_21405; ribonucleoside-diphosphate reductase beta chain: C2L65_13615.
(4) dGDP <=> dGTP. ATP + dGDP <=> ADP + dGTP (R01857, EC 2.7.4.6). Catalysed by nucleoside-diphosphate kinase: C2L65_05840.
(5) New starting compound: CDP => dCDP. dCDP + Thioredoxin disulfide + H2O <=> Thioredoxin + CDP (R02024, EC 1.17.4.1). Catalysed by ribonucleoside-diphosphate reductase alpha chain: C2L65_13620, C2L65_21405; ribonucleoside-diphosphate reductase beta chain: C2L65_13615.
(6) dCDP <=> dCTP. ATP + dCDP <=> ADP + dCTP (R02326, EC 2.7.4.6). Catalysed by nucleoside-diphosphate kinase: C2L65_05840.
(7) New starting compound: UDP <=> dUDP. dUDP + Thioredoxin disulfide + H2O <=> Thioredoxin + UDP (R02018, EC 1.17.4.1). Catalysed by ribonucleoside-diphosphate reductase alpha chain: C2L65_13620, C2L65_21405; ribonucleoside-diphosphate reductase beta chain: C2L65_13615.
(8) dUDP <=> dUTP. ATP + dUDP <=> ADP + dUTP (R02331, EC 2.7.4.6). Catalysed by nucleoside-diphosphate kinase: C2L65_05840.

## Reaction sequence 2
(1) UDP <=> dUDP. Reaction R02018 (C2L65_13620, C2L65_21405, C2L65_13615), as in step 7 of reaction sequence 1.
(2) dUDP <=> dUTP. Reaction R02331 (C2L65_05840), as in step 8 of reaction sequence 1.
(3) dUTP => dUMP. dUTP + H2O <=> dUMP + Diphosphate (R02100, EC 3.6.1.23). Catalysed by dUTP diphosphatase: C2L65_02985.
(4) dUMP => dTMP. dUMP + 5,10-Methylenetetrahydrofolate <=> Dihydrofolate + dTMP (R02101, EC 2.1.1.45). Catalysed by thymidylate synthase: C2L65_04185.
(5) dTMP => dTDP. ATP + dTMP <=> ADP + dTDP (R02094, EC 2.7.4.9). Catalysed by dTMP kinase: C2L65_08085.
(6) dTDP <=> dTTP. ATP + dTDP <=> ADP + dTTP (R02093, EC 2.7.4.6). Catalysed by nucleoside-diphosphate kinase: C2L65_05840.

## Reaction sequence 3
(1) IMP => Xanthosine 5'-phosphate. IMP + NAD+ + H2O <=> Xanthosine 5'-phosphate + NADH + H+ (R01130, EC 1.1.1.205). Catalysed by IMP dehydrogenase: C2L65_06450.
(2) Xanthosine 5'-phosphate => GMP. ATP + Xanthosine 5'-phosphate + Ammonia <=> AMP + Diphosphate + GMP (R01230, EC 6.3.5.2). Catalysed by GMP synthase (glutamine-hydrolysing): guaA (C2L65_06465). Alternatively: ATP + Xanthosine 5'-phosphate + L-Glutamine + H2O <=> AMP + Diphosphate + GMP + L-Glutamate (R01231, EC 6.3.5.2). Catalysed by GMP synthase (glutamine-hydrolysing): guaA.
(3) GMP <=> GDP. ATP + GMP <=> ADP + GDP (R00332, EC 2.7.4.8). Catalysed by guanylate kinase: C2L65_03535.
(4) GDP <=> GTP. ATP + GDP <=> ADP + GTP (R00330, EC 2.7.4.6). Catalysed by nucleoside-diphosphate kinase: C2L65_05840.

## Reaction sequence 4
(1) UMP <=> UDP. ATP + UMP <=> ADP + UDP (R00158, EC 2.7.4.22). Catalysed by uridylate kinase: C2L65_06335.
(2) UDP <=> UTP. ATP + UDP <=> ADP + UTP (R00156, EC 2.7.4.6). Catalysed by nucleoside-diphosphate kinase: C2L65_05840.
(3) UTP => CTP. ATP + UTP + Ammonia <=> ADP + Orthophosphate + CTP (R00571, EC 6.3.4.2). Catalysed by CTP synthase: pyrG (C2L65_05750). Alternatively: ATP + UTP + L-Glutamine + H2O <=> ADP + Orthophosphate + CTP + L-Glutamate (R00573, EC 6.3.4.2). Catalysed by CTP synthase: pyrG.
(4) CTP <=> CDP. ATP + CDP <=> ADP + CTP (R00570, EC 2.7.4.6). Catalysed by nucleoside-diphosphate kinase: C2L65_05840.

## Reaction sequence 5 (genes listed for only part of it)
(1) AMP => IMP. Reaction R00181. No gene is listed for this step.
(2) IMP => Inosine. IMP + H2O <=> Inosine + Orthophosphate (R01126, EC 3.1.3.5). Catalysed by 5'-nucleotidase: C2L65_01850; 5'/3'-nucleotidase: C2L65_08540, C2L65_32580.
(3) From the substrate of step 1: AMP => Adenosine. AMP + H2O <=> Adenosine + Orthophosphate (R00183, EC 3.1.3.5). Catalysed by 5'-nucleotidase: C2L65_01850; 5'/3'-nucleotidase: C2L65_08540, C2L65_32580.
(4) Adenosine => Inosine. Adenosine + H2O <=> Inosine + Ammonia (R01560, EC 3.5.4.4). Catalysed by purine-nucleoside/S-methyl-5'-thioadenosine phosphorylase / adenosine deaminase: C2L65_08495.
(5) Inosine <=> Hypoxanthine. Inosine + Orthophosphate <=> Hypoxanthine + alpha-D-Ribose 1-phosphate (R01863, EC 2.4.2.1). Catalysed by purine-nucleoside/S-methyl-5'-thioadenosine phosphorylase / adenosine deaminase: C2L65_08495; purine/pyrimidine-nucleoside phosphorylase: C2L65_34635.
(6) Hypoxanthine => Xanthine. Hypoxanthine + NAD+ + H2O <=> Xanthine + NADH + H+ (R01768, EC 1.17.1.4). Catalysed by xanthine dehydrogenase YagR molybdenum-binding subunit: C2L65_20470, C2L65_24865; xanthine dehydrogenase YagS FAD-binding subunit: C2L65_20465, C2L65_24860; xanthine dehydrogenase small subunit: xdhA (C2L65_03785), xdhA (C2L65_12510); xanthine dehydrogenase large subunit: xdhB (C2L65_03780), xdhB (C2L65_12505); xanthine dehydrogenase YagT iron-sulfur-binding subunit: C2L65_20460, C2L65_24855.
(7) Xanthine => Urate. Xanthine + NAD+ + H2O <=> Urate + NADH + H+ (R02103, EC 1.17.1.4). Catalysed by xanthine dehydrogenase YagR molybdenum-binding subunit: C2L65_20470, C2L65_24865; xanthine dehydrogenase YagS FAD-binding subunit: C2L65_20465, C2L65_24860; xanthine dehydrogenase small subunit: xdhA; xanthine dehydrogenase large subunit: xdhB; xanthine dehydrogenase YagT iron-sulfur-binding subunit: C2L65_20460, C2L65_24855.

## Reaction sequence 6
(1) IMP => N6-(1,2-Dicarboxyethyl)-AMP. GTP + IMP + L-Aspartate <=> GDP + Orthophosphate + N6-(1,2-Dicarboxyethyl)-AMP (R01135, EC 6.3.4.4). Catalysed by adenylosuccinate synthase: C2L65_05915.
(2) N6-(1,2-Dicarboxyethyl)-AMP => AMP. N6-(1,2-Dicarboxyethyl)-AMP <=> Fumarate + AMP (R01083, EC 4.3.2.2). Catalysed by adenylosuccinate lyase: C2L65_13310.
(3) AMP <=> ADP. ATP + AMP <=> 2 ADP (R00127, EC 2.7.4.3). Catalysed by adenylate kinase: C2L65_02715.
(4) ADP <=> ATP. ATP + NDP <=> ADP + Nucleoside triphosphate (R00331, EC 2.7.4.6). Catalysed by nucleoside-diphosphate kinase: C2L65_05840.

## Reaction sequence 7
(1) GMP => Guanosine. GMP + H2O <=> Guanosine + Orthophosphate (R01227, EC 3.1.3.5). Catalysed by 5'-nucleotidase: C2L65_01850; 5'/3'-nucleotidase: C2L65_08540, C2L65_32580.
(2) Guanosine <=> Guanine. Guanosine + Orthophosphate <=> Guanine + alpha-D-Ribose 1-phosphate (R02147, EC 2.4.2.1). Catalysed by purine-nucleoside/S-methyl-5'-thioadenosine phosphorylase / adenosine deaminase: C2L65_08495; purine/pyrimidine-nucleoside phosphorylase: C2L65_34635.
(3) Guanine => Xanthine. Guanine + H2O <=> Xanthine + Ammonia (R01676, EC 3.5.4.3). Catalysed by guanine deaminase: guaD (C2L65_03765), C2L65_40440.
(4) Xanthine => Urate. Reaction R02103 (C2L65_20470, C2L65_24865, C2L65_20465, C2L65_24860, xdhA, xdhB, C2L65_20460, C2L65_24855), as in step 7 of reaction sequence 5.

## Further reactions
- AMP => Adenine. AMP + H2O <=> Adenine + D-Ribose 5-phosphate (R00182, EC 3.2.2.4). Catalysed by AMP nucleosidase: C2L65_28390.
- Adenine <=> AMP. AMP + Diphosphate <=> Adenine + 5-Phospho-alpha-D-ribose 1-diphosphate (R00190, EC 2.4.2.7). Catalysed by adenine phosphoribosyltransferase: C2L65_01655.
- Adenine => Hypoxanthine. Adenine + H2O <=> Hypoxanthine + Ammonia (R01244, EC 3.5.4.2). Catalysed by adenine deaminase: C2L65_03770.
- Hypoxanthine => IMP. IMP + Diphosphate <=> Hypoxanthine + 5-Phospho-alpha-D-ribose 1-diphosphate (R01132, EC 2.4.2.8). Catalysed by hypoxanthine phosphoribosyltransferase: C2L65_13645.
- dGTP => Deoxyguanosine. dGTP + H2O <=> Deoxyguanosine + Triphosphate (R01856, EC 3.1.5.1). Catalysed by dGTPase: C2L65_14455.
- dGMP => Deoxyguanosine. dGMP + H2O <=> Deoxyguanosine + Orthophosphate (R01968, EC 3.1.3.5). Catalysed by 5'-nucleotidase: C2L65_01850; 5'/3'-nucleotidase: C2L65_08540, C2L65_32580.
- Guanine => GMP. GMP + Diphosphate <=> Guanine + 5-Phospho-alpha-D-ribose 1-diphosphate (R01229, EC 2.4.2.8). Catalysed by hypoxanthine phosphoribosyltransferase: C2L65_13645.
- dGMP <=> dGDP. ATP + dGMP <=> ADP + dGDP (R02090, EC 2.7.4.8). Catalysed by guanylate kinase: C2L65_03535.
- Cytosine => Uracil. Cytosine + H2O <=> Uracil + Ammonia (R00974, EC 3.5.4.1). Catalysed by cytosine/creatinine deaminase: C2L65_05555.
- Uracil => UMP. UMP + Diphosphate <=> Uracil + 5-Phospho-alpha-D-ribose 1-diphosphate (R00966, EC 2.4.2.9). Catalysed by uracil phosphoribosyltransferase: C2L65_10815; pyrimidine operon attenuation protein / uracil phosphoribosyltransferase: C2L65_12205.
- UMP => Uridine. UMP + H2O <=> Uridine + Orthophosphate (R00963, EC 3.1.3.5). Catalysed by 5'-nucleotidase: C2L65_01850; 5'/3'-nucleotidase: C2L65_08540, C2L65_32580.
- Uridine <=> Uracil. Uridine + Orthophosphate <=> Uracil + alpha-D-Ribose 1-phosphate (R01876, EC 2.4.2.2). Catalysed by purine/pyrimidine-nucleoside phosphorylase: C2L65_34635.
- CMP => Cytidine. CMP + H2O <=> Cytidine + Orthophosphate (R00511, EC 3.1.3.5). Catalysed by 5'-nucleotidase: C2L65_01850; 5'/3'-nucleotidase: C2L65_08540, C2L65_32580.
- CMP <=> CDP. ATP + CMP <=> ADP + CDP (R00512, EC 2.7.4.25). Catalysed by CMP/dCMP kinase: C2L65_03950.
- Cytidine <=> Cytosine. Cytidine + Orthophosphate <=> Cytosine + alpha-D-Ribose 1-phosphate (R02296, EC 2.4.2.2). Catalysed by purine/pyrimidine-nucleoside phosphorylase: C2L65_34635.
- dUMP => dUDP. ATP + dUMP <=> ADP + dUDP (R02098, EC 2.7.4.9). Catalysed by dTMP kinase: C2L65_08085.
- dUMP => Deoxyuridine. dUMP + H2O <=> Deoxyuridine + Orthophosphate (R02102, EC 3.1.3.5). Catalysed by 5'-nucleotidase: C2L65_01850; 5'/3'-nucleotidase: C2L65_08540, C2L65_32580.
- dCMP => Deoxycytidine. dCMP + H2O <=> Deoxycytidine + Orthophosphate (R01664, EC 3.1.3.5). Catalysed by 5'-nucleotidase: C2L65_01850; 5'/3'-nucleotidase: C2L65_08540, C2L65_32580.
- dCMP <=> dCDP. ATP + dCMP <=> ADP + dCDP (R01665, EC 2.7.4.25). Catalysed by CMP/dCMP kinase: C2L65_03950.
- dCTP => dUTP. dCTP + H2O <=> dUTP + Ammonia (R02325, EC 3.5.4.13). Catalysed by dCTP deaminase: C2L65_11420.
- dTMP => Thymidine. dTMP + H2O <=> Thymidine + Orthophosphate (R01569, EC 3.1.3.5). Catalysed by 5'-nucleotidase: C2L65_01850; 5'/3'-nucleotidase: C2L65_08540, C2L65_32580.
- Thymidine <=> Thymine. Thymidine + Orthophosphate <=> Thymine + 2-Deoxy-D-ribose 1-phosphate (R01570, EC 2.4.2.2). Catalysed by purine/pyrimidine-nucleoside phosphorylase: C2L65_34635.
- dTTP => dTMP. dTTP + H2O <=> dTMP + Diphosphate (R11323, EC 3.6.1.-). Catalysed by nucleoside triphosphate pyrophosphatase: C2L65_10855.
- Inosine => Hypoxanthine. Inosine + H2O <=> Hypoxanthine + D-Ribose (R01770, EC 3.2.2.1). Catalysed by purine nucleosidase: C2L65_34500.
- Adenosine <=> AMP. ATP + Adenosine <=> ADP + AMP (R00185, EC 2.7.1.20). Catalysed by adenosine kinase: C2L65_13595.
- Adenosine => Adenine. Adenosine + H2O <=> Adenine + D-Ribose (R01245, EC 3.2.2.1). Catalysed by purine nucleosidase: C2L65_34500.
- Adenosine <=> Adenine. Adenosine + Orthophosphate <=> Adenine + alpha-D-Ribose 1-phosphate (R01561, EC 2.4.2.1). Catalysed by purine-nucleoside/S-methyl-5'-thioadenosine phosphorylase / adenosine deaminase: C2L65_08495; purine/pyrimidine-nucleoside phosphorylase: C2L65_34635.
- Xanthine => Xanthosine 5'-phosphate. Xanthosine 5'-phosphate + Diphosphate <=> Xanthine + 5-Phospho-alpha-D-ribose 1-diphosphate (R02142, EC 2.4.2.8). Catalysed by hypoxanthine phosphoribosyltransferase: C2L65_13645.
- Xanthosine 5'-phosphate => Xanthosine. Xanthosine 5'-phosphate + H2O <=> Xanthosine + Orthophosphate (R02719, EC 3.1.3.5). Catalysed by 5'-nucleotidase: C2L65_01850; 5'/3'-nucleotidase: C2L65_08540, C2L65_32580.
- Xanthosine => Xanthine. Xanthosine + H2O <=> Xanthine + D-Ribose (R02143, EC 3.2.2.1). Catalysed by purine nucleosidase: C2L65_34500.
- Xanthosine <=> Xanthine. Xanthosine + Orthophosphate <=> Xanthine + alpha-D-Ribose 1-phosphate (R02297, EC 2.4.2.1). Catalysed by purine/pyrimidine-nucleoside phosphorylase: C2L65_34635.
- UTP => UMP. UTP + H2O <=> UMP + Diphosphate (R00662, EC 3.6.1.-). Catalysed by nucleoside triphosphate pyrophosphatase: C2L65_10855.
- CTP => CMP. CTP + H2O <=> CMP + Diphosphate (R00515, EC 3.6.1.-). Catalysed by nucleoside triphosphate pyrophosphatase: C2L65_10855.
- Guanosine => Guanine. Guanosine + H2O <=> Guanine + D-Ribose (R01677, EC 3.2.2.1). Catalysed by purine nucleosidase: C2L65_34500.
- XTP => Xanthosine 5'-phosphate. XTP + H2O <=> Xanthosine 5'-phosphate + Diphosphate (R02720, EC 3.6.1.66). Catalysed by XTP/dITP diphosphohydrolase: rdgB (C2L65_03515).
- dIDP <=> dITP. ATP + dIDP <=> ADP + dITP (R03530, EC 2.7.4.6). Catalysed by nucleoside-diphosphate kinase: C2L65_05840.
- dITP => 2'-Deoxyinosine 5'-phosphate. dITP + H2O <=> 2'-Deoxyinosine 5'-phosphate + Diphosphate (R03531, EC 3.6.1.66). Catalysed by XTP/dITP diphosphohydrolase: rdgB.
- 2'-Deoxyinosine 5'-phosphate => Deoxyinosine. 2'-Deoxyinosine 5'-phosphate + H2O <=> Deoxyinosine + Orthophosphate (R12958, EC 3.1.3.5). Catalysed by 5'-nucleotidase: C2L65_01850; 5'/3'-nucleotidase: C2L65_08540, C2L65_32580.
- IDP <=> ITP. ATP + IDP <=> ADP + ITP (R00722, EC 2.7.4.6). Catalysed by nucleoside-diphosphate kinase: C2L65_05840.
- dAMP <=> dADP. ATP + dAMP <=> ADP + dADP (R01547, EC 2.7.4.3). Catalysed by adenylate kinase: C2L65_02715.
- dAMP => Deoxyadenosine. dAMP + H2O <=> Deoxyadenosine + Orthophosphate (R02088, EC 3.1.3.5). Catalysed by 5'-nucleotidase: C2L65_01850; 5'/3'-nucleotidase: C2L65_08540, C2L65_32580.

This pathway is Nucleotide metabolism - Paraburkholderia terrae.
KEGG pathway pter01232
Class: Pathway map

## Modules complete in this genome
- Adenine ribonucleotide biosynthesis, IMP => ADP,ATP (M00049)
- Guanine ribonucleotide biosynthesis, IMP => GDP,GTP (M00050)
- Pyrimidine ribonucleotide biosynthesis, UMP => UDP/UTP,CDP/CTP (M00052)
- Deoxyribonucleotide biosynthesis, ADP/GDP/CDP/UDP => dATP/dGTP/dCTP/dUTP (M00053)
- Pyrimidine deoxyribonucleotide biosynthesis, UDP => dTTP (M00938)
- Guanine ribonucleotide degradation, GMP => Urate (M00959)
- Adenine ribonucleotide degradation, AMP => Urate (M00958)
